Lysine metabolism in Homo sapiens
Subsystem of UACC_257_Zielinski_2017_core (PhysiCelldFBA/dfba_sbml_models), a genome-scale metabolic model of Homo sapiens. It holds 6 reactions and 7 genes.
The model file names no subsystems; reactions are grouped by the subsystem or pathway that their identifiers have in BiGG, VMH, KEGG or MetaCyc, so a group may be only a fragment of its pathway.

- L-2-Aminoadipate [cytosol] + 2-Oxoglutarate [mitochondrion] <-> 2-Oxoglutarate [cytosol] + L-2-Aminoadipate [mitochondrion]. L-2-aminoadipate shuttle (cytosol/mitochondria), encoded by SLC25A21.
- L-2-Aminoadipate + 2-Oxoglutarate -> 2-Oxoadipate + L-Glutamate in the cytosol. 2-aminoadipate transaminase, irreversible, encoded by AADAT or AADAT.
- 2-Oxoadipate + CoA + NAD+ -> CO2 + Glutaryl-CoA + NADH in the mitochondrion. 2-Oxoadipate:lipoamde 2-oxidoreductase(decarboxylating and acceptor-succinylating) (mitochondria) (EC 1.2.1.52, 1.2.4.2, 1.8.1.4), encoded by (DLD and PDHX and DLST and OGDH) or (DLD and PDHX and DLST and OGDH).
- 2-Oxoglutarate + H+ + L-Lysine + NADH -> H2O + NAD+ + L-Saccharopine in the mitochondrion. saccharopine dehydrogenase (NADP, L-lysine forming), mitochondrial (EC 1.5.1.8), encoded by AASS.
- H2O + NAD+ + L-Saccharopine -> L-2-Aminoadipate 6-semialdehyde + L-Glutamate + H+ + NADH in the mitochondrion. saccharopine dehydrogenase (NAD, L-glutamate forming), mitochondrial (EC 1.5.1.10, 1.5.1.9), encoded by AASS.
- L-2-Aminoadipate 6-semialdehyde + H2O + NAD+ -> L-2-Aminoadipate + 2 H+ + NADH in the mitochondrion. L-aminoadipate-semialdehyde dehydrogenase (NADH), mitochondrial (EC 1.2.1.31), no gene assigned.

Genes: SLC25A21, DLD, PDHX, DLST, OGDH, AADAT, AASS